Transport, Outer Membrane Porin in an organism or community that the file does not name (part 1 of 2)
Subsystem of iECNA114_1301 (pascalaldo/bigg_models_data), a genome-scale metabolic model of an organism or community that the file does not name. It holds 287 reactions and 6 genes.
The model file names no subsystems; reactions are grouped by the subsystem or pathway that their identifiers have in BiGG, VMH, KEGG or MetaCyc, so a group may be only a fragment of its pathway.

1. (R)-Propane-1,2-diol transport via diffusion (extracellular to periplasm) (12PPDRtex)
   (R)-Propane-1,2-diol [extracellular space] ⇌ (R)-Propane-1,2-diol [periplasm]
   Genes: ECNA114_0261 or ECNA114_1015 or ECNA114_1539 or ECNA114_2308

2. (S)-Propane-1,2-diol transport via diffusion (extracellular to periplasm) (12PPDStex)
   (S)-Propane-1,2-diol [extracellular space] ⇌ (S)-Propane-1,2-diol [periplasm]
   Genes: ECNA114_0261 or ECNA114_1015 or ECNA114_1539 or ECNA114_2308

3. 23cAMP transport via diffusion (extracellular to periplasm) (23CAMPtex)
   2',3'-Cyclic AMP [extracellular space] ⇌ 2',3'-Cyclic AMP [periplasm]
   Genes: ECNA114_0261 or ECNA114_1015 or ECNA114_1539 or ECNA114_2308

4. 23cCMP transport via diffusion (extracellular to periplasm) (23CCMPtex)
   2',3'-Cyclic CMP [extracellular space] ⇌ 2',3'-Cyclic CMP [periplasm]
   Genes: ECNA114_0261 or ECNA114_1015 or ECNA114_1539 or ECNA114_2308

5. 23cGMP transport via diffusion (extracellular to periplasm) (23CGMPtex)
   2',3'-Cyclic GMP [extracellular space] ⇌ 2',3'-Cyclic GMP [periplasm]
   Genes: ECNA114_0261 or ECNA114_1015 or ECNA114_1539 or ECNA114_2308

6. 23cUMP transport via diffusion (extracellular to periplasm) (23CUMPtex)
   2',3'-Cyclic UMP [extracellular space] ⇌ 2',3'-Cyclic UMP [periplasm]
   Genes: ECNA114_0261 or ECNA114_1015 or ECNA114_1539 or ECNA114_2308

7. 2,3-diaminopropionate transport via diffusion (23DAPPAtex)
   2,3-diaminopropionate [extracellular space] ⇌ 2,3-diaminopropionate [periplasm]
   Genes: ECNA114_0261 or ECNA114_1015 or ECNA114_1539 or ECNA114_2308

8. meso-2,6-Diaminoheptanedioate transport via diffusion (extracellular to periplasm) (26DAHtex)
   meso-2,6-Diaminoheptanedioate [extracellular space] ⇌ meso-2,6-Diaminoheptanedioate [periplasm]
   Genes: ECNA114_0261 or ECNA114_1015 or ECNA114_1539 or ECNA114_2308

9. dihydroxyphenylacetaldehyde transport via diffusion (extracellular to periplasm) (34dhpactex)
   3,4-Dihydroxyphenylacetaldehyde [extracellular space] ⇌ 3,4-Dihydroxyphenylacetaldehyde [periplasm]
   Genes: ECNA114_0261 or ECNA114_1015 or ECNA114_1539 or ECNA114_2308

10. 3AMP transport via diffusion (extracellular to periplasm) (3AMPtex)
   3'-AMP [extracellular space] ⇌ 3'-AMP [periplasm]
   Genes: ECNA114_0261 or ECNA114_1015 or ECNA114_1539 or ECNA114_2308

11. 3CMP transport via diffusion (extracellular to periplasm) (3CMPtex)
   3'-cmp [extracellular space] ⇌ 3'-cmp [periplasm]
   Genes: ECNA114_0261 or ECNA114_1015 or ECNA114_1539 or ECNA114_2308

12. 3GMP transport via diffusion (extracellular to periplasm) (3GMPtex)
   3'-GMP [extracellular space] ⇌ 3'-GMP [periplasm]
   Genes: ECNA114_1015 or ECNA114_1539 or ECNA114_2308 or ECNA114_0261

13. 3-hydroxypropionate transport via diffusion (extracellular to periplasm) (3HPPtex)
   3-Hydroxypropanoate [extracellular space] ⇌ 3-Hydroxypropanoate [periplasm]
   Genes: ECNA114_1539 or ECNA114_1015 or ECNA114_2308 or ECNA114_0261

14. LalaDgluMdap (tripeptide) transport via diffusion (extracellular to periplasm) (3PEPTtex)
   L-alanine-D-glutamate-meso-2,6-diaminoheptanedioate [extracellular space] ⇌ L-alanine-D-glutamate-meso-2,6-diaminoheptanedioate [periplasm]
   Genes: ECNA114_0261 or ECNA114_1015 or ECNA114_1539 or ECNA114_2308

15. 3UMP transport via diffusion (extracellular to periplasm) (3UMPtex)
   3'-UMP [extracellular space] ⇌ 3'-UMP [periplasm]
   Genes: ECNA114_0261 or ECNA114_1015 or ECNA114_1539 or ECNA114_2308

16. 4-hydroxyphenylacetaldehyde transport via diffusion (extracellular to periplasm) (4HOXPACDtex)
   4-Hydroxyphenylacetaldehyde [extracellular space] ⇌ 4-Hydroxyphenylacetaldehyde [periplasm]
   Genes: ECNA114_0261 or ECNA114_1015 or ECNA114_1539 or ECNA114_2308

17. LalaDgluMdapDala (pentapeptide) transport via diffusion (extracellular to periplasm) (4PEPTtex)
   L-alanine-D-glutamate-meso-2,6-diaminoheptanedioate-D-alanine [extracellular space] ⇌ L-alanine-D-glutamate-meso-2,6-diaminoheptanedioate-D-alanine [periplasm]
   Genes: ECNA114_0261 or ECNA114_1015 or ECNA114_1539 or ECNA114_2308

18. 5-Dehydro-D-gluconate transport via diffusion (extracellular to periplasm) (5DGLCNtex)
   5-Dehydro-D-gluconate [extracellular space] ⇌ 5-Dehydro-D-gluconate [periplasm]
   Genes: ECNA114_0261 or ECNA114_1015 or ECNA114_2308 or ECNA114_1539

19. 5-Methylthio-D-ribose transport via proton diffusion (extracellular to periplasm) (5MTRtex)
   5-Methylthio-D-ribose [extracellular space] ⇌ 5-Methylthio-D-ribose [periplasm]
   Genes: ECNA114_1539 or ECNA114_1015 or ECNA114_2308 or ECNA114_0261

20. 4-aminobutyrate transport via diffusion (extracellular to periplasm) (ABUTtex)
   4-Aminobutanoate [extracellular space] ⇌ 4-Aminobutanoate [periplasm]
   Genes: ECNA114_0261 or ECNA114_1015 or ECNA114_1539 or ECNA114_2308

21. acetoacetate transport via diffusion (extracellular to periplasm) (ACACtex)
   Acetoacetate [extracellular space] ⇌ Acetoacetate [periplasm]
   Genes: ECNA114_0261 or ECNA114_1015 or ECNA114_1539 or ECNA114_2308

22. acetaldehyde transport via diffusion (extracellular to periplasm) (ACALDtex)
   Acetaldehyde [extracellular space] ⇌ Acetaldehyde [periplasm]
   Genes: ECNA114_0261 or ECNA114_1015 or ECNA114_1539 or ECNA114_2308

23. N-acetyl-D-galactosamine 1-phosphate transport via diffusion (extracellular to periplasm) (ACGAL1Ptex)
   N-Acetyl-D-galactosamine 1-phosphate [extracellular space] ⇌ N-Acetyl-D-galactosamine 1-phosphate [periplasm]
   Genes: ECNA114_0261 or ECNA114_1015 or ECNA114_1539 or ECNA114_2308

24. N-acetyl-D-galactosamine transport via diffusion (extracellular to periplasm) (ACGALtex)
   N-Acetyl-D-galactosamine [extracellular space] ⇌ N-Acetyl-D-galactosamine [periplasm]
   Genes: ECNA114_0261 or ECNA114_1015 or ECNA114_1539 or ECNA114_2308

25. N-acetyl-D-glucosamine 1-phosphate transport via diffusion (extracellular to periplasm) (ACGAM1Ptex)
   N-Acetyl-D-glucosamine 1-phosphate [extracellular space] ⇌ N-Acetyl-D-glucosamine 1-phosphate [periplasm]
   Genes: ECNA114_0261 or ECNA114_1015 or ECNA114_1539 or ECNA114_2308

26. N-Acetyl-D-glucosamine transport via diffusion (extracellular to periplasm) (ACGAtex)
   N-Acetyl-D-glucosamine [extracellular space] ⇌ N-Acetyl-D-glucosamine [periplasm]
   Genes: ECNA114_0261 or ECNA114_1015 or ECNA114_1539 or ECNA114_2308

27. N-acetyl-D-mannosamine transport via diffusion (extracellular to periplasm) (ACMANAtex)
   N-Acetyl-D-mannosamine [extracellular space] ⇌ N-Acetyl-D-mannosamine [periplasm]
   Genes: ECNA114_0261 or ECNA114_1015 or ECNA114_1539 or ECNA114_2308

28. N-acetylmuramate transport via diffusion (extracellular to periplasm) (ACMUMtex)
   N-Acetylmuramate [extracellular space] → N-Acetylmuramate [periplasm]
   Genes: ECNA114_0261 or ECNA114_1015 or ECNA114_1539 or ECNA114_2308

29. O-Acetyl-L-serine transport via diffusion (extracellular to periplasm) (ACSERtex)
   O-Acetyl-L-serine [extracellular space] ⇌ O-Acetyl-L-serine [periplasm]
   Genes: ECNA114_1539 or ECNA114_2308 or ECNA114_0261 or ECNA114_1015

30. Acetate transport via diffusion (extracellular to periplasm) (ACtex)
   Acetate [extracellular space] ⇌ Acetate [periplasm]
   Genes: ECNA114_0261 or ECNA114_1015 or ECNA114_1539 or ECNA114_2308

31. adenine transport via diffusion (extracellular to periplasm) (ADEtex)
   Adenine [extracellular space] ⇌ Adenine [periplasm]
   Genes: ECNA114_0261 or ECNA114_1015 or ECNA114_1539 or ECNA114_2308

32. agmatine transport via diffusion (extracellular to periplasm) (AGMtex)
   Agmatine [extracellular space] ⇌ Agmatine [periplasm]
   Genes: ECNA114_0261 or ECNA114_1015 or ECNA114_1539 or ECNA114_2308

33. alpha-ketoglutarate transport via diffusion (extracellular to periplasm) (AKGtex)
   2-Oxoglutarate [extracellular space] ⇌ 2-Oxoglutarate [periplasm]
   Genes: ECNA114_0261 or ECNA114_1015 or ECNA114_1539 or ECNA114_2308

34. D-alanyl-D-alanine (DalaDala) transport via diffusion (extracellular to periplasm) (ALAALAtex)
   D-Alanyl-D-alanine [extracellular space] ⇌ D-Alanyl-D-alanine [periplasm]
   Genes: ECNA114_0261 or ECNA114_1015 or ECNA114_1539 or ECNA114_2308

35. L-alanine transport via diffusion (extracellular to periplasm) (ALAtex)
   L-Alanine [extracellular space] ⇌ L-Alanine [periplasm]
   Genes: ECNA114_0261 or ECNA114_1015 or ECNA114_1539 or ECNA114_2308

36. allantoin transport via diffusion (extracellular to periplasm) (ALLTNtex)
   Allantoin [extracellular space] ⇌ Allantoin [periplasm]
   Genes: ECNA114_0261 or ECNA114_1015 or ECNA114_1539 or ECNA114_2308

37. Allose transport via diffusion (extracellular to periplasm) (ALLtex)
   D-Allose [extracellular space] ⇌ D-Allose [periplasm]
   Genes: ECNA114_0261 or ECNA114_1015 or ECNA114_1539 or ECNA114_2308

38. AMP transport via diffusion (extracellular to periplasm) (AMPtex)
   AMP [extracellular space] ⇌ AMP [periplasm]
   Genes: ECNA114_2308 or ECNA114_1015 or ECNA114_1539 or ECNA114_0261

39. GlcNAc-anhMurNAc transport via diffusion (extracellular to periplasm) (ANHGMtex)
   N-Acetyl-D-glucosamine(anhydrous)N-Acetylmuramic acid [extracellular space] ⇌ N-Acetyl-D-glucosamine(anhydrous)N-Acetylmuramic acid [periplasm]
   Genes: ECNA114_0261 or ECNA114_1015 or ECNA114_1539 or ECNA114_2308

40. arbutin transport via diffusion (extracellular to periplasm) (ARBTtex)
   Arbutin [extracellular space] → Arbutin [periplasm]
   Genes: ECNA114_2308 or ECNA114_1539 or ECNA114_0261 or ECNA114_1015

41. L-arabinose transport via diffusion (extracellular to periplasm) (ARBtex)
   L-Arabinose [extracellular space] ⇌ L-Arabinose [periplasm]
   Genes: ECNA114_0261 or ECNA114_1015 or ECNA114_1539 or ECNA114_2308

42. L-arginine transport via diffusion (extracellular to periplasm) (ARGtex)
   L-Arginine [extracellular space] ⇌ L-Arginine [periplasm]
   Genes: ECNA114_0261 or ECNA114_1015 or ECNA114_1539 or ECNA114_2308

43. L-ascorbate transport via diffusion (extracellular to periplasm) (ASCBtex)
   L-Ascorbate [extracellular space] ⇌ L-Ascorbate [periplasm]
   Genes: ECNA114_0261 or ECNA114_1015 or ECNA114_1539 or ECNA114_2308

44. L-asparagine transport via diffusion (extracellular to periplasm) (ASNtex)
   L-Asparagine [extracellular space] ⇌ L-Asparagine [periplasm]
   Genes: ECNA114_0261 or ECNA114_1015 or ECNA114_1539 or ECNA114_2308

45. arsenite transport via diffusion (extracellular to periplasm) (ASO3tex)
   arsenite [extracellular space] ⇌ arsenite [periplasm]
   Genes: ECNA114_0261 or ECNA114_1015 or ECNA114_1539 or ECNA114_2308

46. L-aspartate transport via diffusion (extracellular to periplasm) (ASPtex)
   L-Aspartate [extracellular space] ⇌ L-Aspartate [periplasm]
   Genes: ECNA114_0261 or ECNA114_1015 or ECNA114_1539 or ECNA114_2308

47. beta-alanine transport via diffusion (extracellular to periplasm) (BALAtex)
   beta-Alanine [extracellular space] ⇌ beta-Alanine [periplasm]
   Genes: ECNA114_0261 or ECNA114_1015 or ECNA114_1539 or ECNA114_2308

48. Biotin transport via diffusion (extracellular to periplasm) (BTNtex)
   Biotin [extracellular space] ⇌ Biotin [periplasm]
   Genes: ECNA114_2308 or ECNA114_1539 or ECNA114_0261 or ECNA114_1015

49. butanesulfonate transport via diffusion (extracellular to periplasm) (BUTSO3tex)
   butanesulfonate [extracellular space] ⇌ butanesulfonate [periplasm]
   Genes: ECNA114_0261 or ECNA114_1015 or ECNA114_1539 or ECNA114_2308

50. Butyrate transport via diffusion (extracellular to periplasm) (BUTtex)
   Butyrate (n-C4:0) [extracellular space] ⇌ Butyrate (n-C4:0) [periplasm]
   Genes: ECNA114_0261 or ECNA114_1015 or ECNA114_1539 or ECNA114_2308

51. calcium (Ca+2) transport via diffusion (extracellular to periplasm) (CA2tex), EC 3.6.3.8
   Calcium [extracellular space] ⇌ Calcium [periplasm]
   Genes: ECNA114_0261 or ECNA114_1015 or ECNA114_1539 or ECNA114_2308

52. cadmium (Cd+2) transport via diffusion (extracellular to periplasm) (CD2tex)
   Cadmium [extracellular space] ⇌ Cadmium [periplasm]
   Genes: ECNA114_0261 or ECNA114_1015 or ECNA114_1539 or ECNA114_2308

53. L-Cysteinylglycine transport via diffusion (extracellular to periplasm) (CGLYtex)
   Cys-Gly [extracellular space] ⇌ Cys-Gly [periplasm]
   Genes: ECNA114_0261 or ECNA114_1015 or ECNA114_1539 or ECNA114_2308

54. choline transport via diffusion (extracellular to periplasm) (CHLtex)
   Choline [extracellular space] ⇌ Choline [periplasm]
   Genes: ECNA114_0261 or ECNA114_1015 or ECNA114_1539 or ECNA114_2308

55. chitobiose transport via diffusion (extracellular to periplasm) (CHTBStex)
   N,N'-diacetylchitobiose [extracellular space] ⇌ N,N'-diacetylchitobiose [periplasm]
   Genes: ECNA114_2308 or ECNA114_1015 or ECNA114_1539 or ECNA114_0261

56. citrate transport via diffusion (extracellular to periplasm) (CITtex)
   Citrate [extracellular space] ⇌ Citrate [periplasm]
   Genes: ECNA114_0261 or ECNA114_1015 or ECNA114_1539 or ECNA114_2308

57. chloride (Cl-1) transport via diffusion (extracellular to periplasm) (CLtex)
   Chloride [extracellular space] ⇌ Chloride [periplasm]
   Genes: ECNA114_0261 or ECNA114_1015 or ECNA114_1539 or ECNA114_2308

58. CMP transport via diffusion (extracellular to periplasm) (CMPtex)
   CMP [extracellular space] ⇌ CMP [periplasm]
   Genes: ECNA114_0261 or ECNA114_1015 or ECNA114_1539 or ECNA114_2308

59. Chloramphenicol transport via diffusion (extracellular to periplasm) (CMtex)
   Chloramphenicol [extracellular space] ⇌ Chloramphenicol [periplasm]
   Genes: ECNA114_1539 or ECNA114_2308 or ECNA114_1015 or ECNA114_0261

60. CO2 transport via diffusion (extracellular to periplasm) (CO2tex)
   CO2 [extracellular space] ⇌ CO2 [periplasm]
   Genes: ECNA114_0261 or ECNA114_1015 or ECNA114_1539 or ECNA114_2308

61. cobalt (Co+2) transport via diffusion (extracellular to periplasm) (COBALT2tex)
   Co2+ [extracellular space] ⇌ Co2+ [periplasm]
   Genes: ECNA114_0261 or ECNA114_1015 or ECNA114_1539 or ECNA114_2308

62. D-carnitine transport via diffusion (extracellular to periplasm) (CRNDtex)
   D-Carnitine [extracellular space] ⇌ D-Carnitine [periplasm]
   Genes: ECNA114_1539 or ECNA114_2308 or ECNA114_1015 or ECNA114_0261

63. L-carnitine transport via diffusion (extracellular to periplasm) (CRNtex)
   L-Carnitine [extracellular space] ⇌ L-Carnitine [periplasm]
   Genes: ECNA114_0261 or ECNA114_1015 or ECNA114_1539 or ECNA114_2308

64. cytosine transport via diffusion (extracellular to periplasm) (CSNtex)
   Cytosine [extracellular space] ⇌ Cytosine [periplasm]
   Genes: ECNA114_0261 or ECNA114_1015 or ECNA114_1539 or ECNA114_2308

65. copper (Cu+2) transport via diffusion (extracellular to periplasm) (CU2tex)
   Cu2+ [extracellular space] ⇌ Cu2+ [periplasm]
   Genes: ECNA114_2308 or ECNA114_0261 or ECNA114_1015 or ECNA114_1539

66. copper (Cu+1) transport via diffusion (extracellular to periplasm) (CUtex)
   Cu+ [extracellular space] ⇌ Cu+ [periplasm]
   Genes: ECNA114_0261 or ECNA114_1015 or ECNA114_1539 or ECNA114_2308

67. Cyanide transport via diffusion (extracellular to periplasm) (CYANtex)
   Hydrogen cyanide [extracellular space] ⇌ Hydrogen cyanide [periplasm]
   Genes: ECNA114_0261 or ECNA114_1015 or ECNA114_1539 or ECNA114_2308

68. Cyanate transport via diffusion (extracellular to periplasm) (CYNTtex)
   Cyanate [extracellular space] ⇌ Cyanate [periplasm]
   Genes: ECNA114_0261 or ECNA114_1015 or ECNA114_1539 or ECNA114_2308

69. D-cysteine transport via diffusion (extracellular to periplasm) (CYSDtex)
   D-Cysteine [extracellular space] ⇌ D-Cysteine [periplasm]
   Genes: ECNA114_0261 or ECNA114_1015 or ECNA114_1539 or ECNA114_2308

70. L-cysteine transport via diffusion (extracellular to periplasm) (CYStex)
   L-Cysteine [extracellular space] ⇌ L-Cysteine [periplasm]
   Genes: ECNA114_0261 or ECNA114_1015 or ECNA114_1539 or ECNA114_2308

71. cytidine transport via diffusion (extracellular to periplasm) (CYTDtex)
   Cytidine [extracellular space] ⇌ Cytidine [periplasm]
   Genes: ECNA114_0261 or ECNA114_1015 or ECNA114_1539 or ECNA114_2308

72. D-Alanine transport via diffusion (extracellular to periplasm) (DALAtex)
   D-Alanine [extracellular space] ⇌ D-Alanine [periplasm]
   Genes: ECNA114_0261 or ECNA114_1015 or ECNA114_1539 or ECNA114_2308

73. dAMP transport via diffusion (extracellular to periplasm) (DAMPtex)
   dAMP [extracellular space] ⇌ dAMP [periplasm]
   Genes: ECNA114_0261 or ECNA114_1015 or ECNA114_1539 or ECNA114_2308

74. 1,5-Diaminopentane transport via diffusion (extracellular to periplasm) (DAPtex)
   1,5-Diaminopentane [extracellular space] ⇌ 1,5-Diaminopentane [periplasm]
   Genes: ECNA114_0261 or ECNA114_1015 or ECNA114_1539 or ECNA114_2308

75. Decanoate transport via diffusion (extracellular to periplasm) (DCAtex)
   Decanoate (n-C10:0) [extracellular space] ⇌ Decanoate (n-C10:0) [periplasm]
   Genes: ECNA114_0261 or ECNA114_1015 or ECNA114_1539 or ECNA114_2308

76. dCMP transport via diffusion (extracellular to periplasm) (DCMPtex)
   dCMP [extracellular space] ⇌ dCMP [periplasm]
   Genes: ECNA114_0261 or ECNA114_1015 or ECNA114_1539 or ECNA114_2308

77. 2-dehydro-3-deoxy-D-gluconate transport via diffusion (extracellular to periplasm) (DDGLCNtex)
   2-Dehydro-3-deoxy-D-gluconate [extracellular space] ⇌ 2-Dehydro-3-deoxy-D-gluconate [periplasm]
   Genes: ECNA114_1015 or ECNA114_1539 or ECNA114_2308 or ECNA114_0261

78. dGMP transport via diffusion (extracellular to periplasm) (DGMPtex)
   dGMP [extracellular space] ⇌ dGMP [periplasm]
   Genes: ECNA114_0261 or ECNA114_1015 or ECNA114_1539 or ECNA114_2308

79. deoxyguanosine transport via diffusion (extracellular to periplasm) (DGSNtex)
   Deoxyguanosine [extracellular space] ⇌ Deoxyguanosine [periplasm]
   Genes: ECNA114_0261 or ECNA114_1015 or ECNA114_1539 or ECNA114_2308

80. Dihydroxyacetone transport via diffusion (extracellular to periplasm) (DHAtex)
   Dihydroxyacetone [extracellular space] ⇌ Dihydroxyacetone [periplasm]
   Genes: ECNA114_0261 or ECNA114_1015 or ECNA114_1539 or ECNA114_2308

81. dIMP transport via diffusion (extracellular to periplasm) (DIMPtex)
   dIMP [extracellular space] ⇌ dIMP [periplasm]
   Genes: ECNA114_0261 or ECNA114_1015 or ECNA114_1539 or ECNA114_2308

82. deoxyinosine transport via diffusion (extracellular to periplasm) (DINStex)
   Deoxyinosine [extracellular space] ⇌ Deoxyinosine [periplasm]
   Genes: ECNA114_0261 or ECNA114_1015 or ECNA114_1539 or ECNA114_2308

83. Dimethyl sulfoxide transport via diffusion (extracellular to periplasm) (DMSOtex)
   Dimethyl sulfoxide [extracellular space] ⇌ Dimethyl sulfoxide [periplasm]
   Genes: ECNA114_0261 or ECNA114_1015 or ECNA114_1539 or ECNA114_2308

84. Dimethyl sulfide transport via diffusion (extracellular to periplasm) (DMStex)
   Dimethyl sulfide [extracellular space] ⇌ Dimethyl sulfide [periplasm]
   Genes: ECNA114_0261 or ECNA114_1015 or ECNA114_1539 or ECNA114_2308

85. dopamine transport via diffusion (extracellular to periplasm) (DOPAtex)
   Dopamine [extracellular space] ⇌ Dopamine [periplasm]
   Genes: ECNA114_0261 or ECNA114_1015 or ECNA114_1539 or ECNA114_2308

86. Doxorubicin transport via diffusion (extracellular to periplasm) (DOXRBCNtex)
   doxorubicin [extracellular space] ⇌ doxorubicin [periplasm]
   Genes: ECNA114_1539 or ECNA114_2308 or ECNA114_1015 or ECNA114_0261

87. D-serine transport via diffusion (extracellular to periplasm) (DSERtex)
   D-Serine [extracellular space] ⇌ D-Serine [periplasm]
   Genes: ECNA114_0261 or ECNA114_1015 or ECNA114_1539 or ECNA114_2308

88. dTMP transport via diffusion (extracellular to periplasm) (DTMPtex)
   dTMP [extracellular space] ⇌ dTMP [periplasm]
   Genes: ECNA114_0261 or ECNA114_1015 or ECNA114_1539 or ECNA114_2308

89. dUMP transport via diffusion (extracellular to periplasm) (DUMPtex)
   dUMP [extracellular space] ⇌ dUMP [periplasm]
   Genes: ECNA114_0261 or ECNA114_1015 or ECNA114_1539 or ECNA114_2308

90. ethanolamine transport via diffusion (extracellular) (ETHAtex)
   Ethanolamine [extracellular space] ⇌ Ethanolamine [periplasm]
   Genes: ECNA114_0261 or ECNA114_1015 or ECNA114_1539 or ECNA114_2308

91. ethanesulfonate transport via diffusion (extracellular to periplasm) (ETHSO3tex)
   ethanesulfonate [extracellular space] ⇌ ethanesulfonate [periplasm]
   Genes: ECNA114_0261 or ECNA114_1015 or ECNA114_1539 or ECNA114_2308

92. ethanol transport via diffusion (extracellular to periplasm) (ETOHtex)
   Ethanol [extracellular space] ⇌ Ethanol [periplasm]
   Genes: ECNA114_0261 or ECNA114_1015 or ECNA114_1539 or ECNA114_2308

93. fructose 6-phosphate transport via diffusion (extracellular to periplasm) (F6Ptex)
   D-Fructose 6-phosphate [extracellular space] ⇌ D-Fructose 6-phosphate [periplasm]
   Genes: ECNA114_0261 or ECNA114_1015 or ECNA114_1539 or ECNA114_2308

94. formaldehyde transport via diffusion (extracellular to periplasm) (FALDtex)
   Formaldehyde [extracellular space] ⇌ Formaldehyde [periplasm]
   Genes: ECNA114_0261 or ECNA114_1015 or ECNA114_1539 or ECNA114_2308

95. iron (II) transport via diffusion (extracellular to periplasm) (FE2tex)
   Fe2+ [extracellular space] ⇌ Fe2+ [periplasm]
   Genes: ECNA114_0261 or ECNA114_1015 or ECNA114_1539 or ECNA114_2308

96. iron (III) transport via diffusion (extracellular to periplasm) (FE3tex)
   Fe3+ [extracellular space] ⇌ Fe3+ [periplasm]
   Genes: ECNA114_0261 or ECNA114_1015 or ECNA114_1539 or ECNA114_2308

97. formate transport via diffusion (extracellular to periplasm) (FORtex)
   Formate [extracellular space] ⇌ Formate [periplasm]
   Genes: ECNA114_0261 or ECNA114_1015 or ECNA114_1539 or ECNA114_2308

98. fructoselysine transporter via diffusion (extracellular) (FRULYStex)
   fructoselysine [extracellular space] ⇌ fructoselysine [periplasm]
   Genes: ECNA114_0261 or ECNA114_1015 or ECNA114_1539 or ECNA114_2308

99. D-fructuronate transport via diffusion (extracellular) (FRUURtex)
   D-Fructuronate [extracellular space] ⇌ D-Fructuronate [periplasm]
   Genes: ECNA114_0261 or ECNA114_1015 or ECNA114_1539 or ECNA114_2308

100. D-fructose transport via diffusion (extracellular to periplasm) (FRUtex)
   D-Fructose [extracellular space] ⇌ D-Fructose [periplasm]
   Genes: ECNA114_0261 or ECNA114_1015 or ECNA114_1539 or ECNA114_2308

101. L-fucose transport via diffusion (extracellular to periplasm) (FUCtex)
   L-Fucose [extracellular space] ⇌ L-Fucose [periplasm]
   Genes: ECNA114_0261 or ECNA114_1015 or ECNA114_1539 or ECNA114_2308

102. Fumarate transport via diffusion (extracellular to periplasm) (FUMtex)
   Fumarate [extracellular space] ⇌ Fumarate [periplasm]
   Genes: ECNA114_0261 or ECNA114_1015 or ECNA114_1539 or ECNA114_2308

103. Fusidic acid transport via diffusion (extracellular to periplasm) (FUSAtex)
   fusidic acid [extracellular space] ⇌ fusidic acid [periplasm]
   Genes: ECNA114_1539 or ECNA114_2308 or ECNA114_1015 or ECNA114_0261

104. D-glucose 1-phosphate transport via diffusion (G1Ptex)
   D-Glucose 1-phosphate [extracellular space] ⇌ D-Glucose 1-phosphate [periplasm]
   Genes: ECNA114_0261 or ECNA114_1015 or ECNA114_1539 or ECNA114_2308

105. glycero-3-phosphocholine transport via diffusion (extracellular to periplasm) (G3PCtex)
   sn-Glycero-3-phosphocholine [extracellular space] ⇌ sn-Glycero-3-phosphocholine [periplasm]
   Genes: ECNA114_0261 or ECNA114_1015 or ECNA114_1539 or ECNA114_2308

106. glycero-3-phosphoethanolamine transport via diffusion (extracellular to periplasm) (G3PEtex)
   sn-Glycero-3-phosphoethanolamine [extracellular space] ⇌ sn-Glycero-3-phosphoethanolamine [periplasm]
   Genes: ECNA114_1015 or ECNA114_1539 or ECNA114_2308 or ECNA114_0261

107. glycerophoglycerol transport via diffusion (extracellular to periplasm) (G3PGtex)
   Glycerophosphoglycerol [extracellular space] ⇌ Glycerophosphoglycerol [periplasm]
   Genes: ECNA114_0261 or ECNA114_1015 or ECNA114_1539 or ECNA114_2308

108. glycero-3-phospho-1-inositol transport via diffusion (extracellular to periplasm) (G3PItex)
   sn-Glycero-3-phospho-1-inositol [extracellular space] ⇌ sn-Glycero-3-phospho-1-inositol [periplasm]
   Genes: ECNA114_0261 or ECNA114_1015 or ECNA114_1539 or ECNA114_2308

109. glycerophosphserine transport via diffusion (extracellular to periplasm) (G3PStex)
   Glycerophosphoserine [extracellular space] ⇌ Glycerophosphoserine [periplasm]
   Genes: ECNA114_0261 or ECNA114_1015 or ECNA114_1539 or ECNA114_2308

110. glucose 6-phosphate transport via diffusion (extracellular to periplasm) (G6Ptex)
   D-Glucose 6-phosphate [extracellular space] ⇌ D-Glucose 6-phosphate [periplasm]
   Genes: ECNA114_0261 or ECNA114_1015 or ECNA114_1539 or ECNA114_2308

111. D-galactose 1-phosphate transport via diffusion (extracellular to periplasm) (GAL1Ptex)
   alpha-D-Galactose 1-phosphate [extracellular space] ⇌ alpha-D-Galactose 1-phosphate [periplasm]
   Genes: ECNA114_0261 or ECNA114_1015 or ECNA114_1539 or ECNA114_2308

112. beta D-galactose transport via diffusion (extracellular to periplasm) (GALBDtex)
   beta D-Galactose [extracellular space] ⇌ beta D-Galactose [periplasm]
   Genes: ECNA114_0261 or ECNA114_1015 or ECNA114_1539 or ECNA114_2308

113. L-galactonate transport via diffusion (extracellular to periplasm) (GALCTNLtex)
   L-Galactonate [extracellular space] ⇌ L-Galactonate [periplasm]
   Genes: ECNA114_2308 or ECNA114_1539 or ECNA114_1015 or ECNA114_0261

114. D-galactonate transport via diffusion (extracellular to periplasm) (GALCTNtex)
   D-Galactonate [extracellular space] ⇌ D-Galactonate [periplasm]
   Genes: ECNA114_0261 or ECNA114_1015 or ECNA114_1539 or ECNA114_2308

115. D-galactarte transport via diffusion (extracellular to periplasm) (GALCTtex)
   D-Galactarate [extracellular space] ⇌ D-Galactarate [periplasm]
   Genes: ECNA114_0261 or ECNA114_1015 or ECNA114_1539 or ECNA114_2308

116. Galactitol transport via diffusion (extracellular to periplasm) (GALTtex)
   Galactitol [extracellular space] ⇌ Galactitol [periplasm]
   Genes: ECNA114_0261 or ECNA114_1015 or ECNA114_1539 or ECNA114_2308

117. D-galacturonate transport via diffusion (extracellular to periplasm) (GALURtex)
   D-Galacturonate [extracellular space] ⇌ D-Galacturonate [periplasm]
   Genes: ECNA114_0261 or ECNA114_1015 or ECNA114_1539 or ECNA114_2308

118. D-galactose transport via diffusion (extracellular to periplasm) (GALtex)
   D-Galactose [extracellular space] ⇌ D-Galactose [periplasm]
   Genes: ECNA114_0261 or ECNA114_1015 or ECNA114_1539 or ECNA114_2308

119. D-glucosamine 6-phosphate transport via diffusion (extracellular to periplasm) (GAMAN6Ptex)
   D-Glucosamine 6-phosphate [extracellular space] ⇌ D-Glucosamine 6-phosphate [periplasm]
   Genes: ECNA114_0261 or ECNA114_1015 or ECNA114_1539 or ECNA114_2308

120. D-glucosamine transport via diffusion (extracellular to periplasm) (GAMtex)
   D-Glucosamine [extracellular space] ⇌ D-Glucosamine [periplasm]
   Genes: ECNA114_0261 or ECNA114_1015 or ECNA114_1539 or ECNA114_2308

121. gamma-butyrobetaine transport via diffusion (extracellular to periplasm) (GBBTNtex)
   gamma-butyrobetaine [extracellular space] ⇌ gamma-butyrobetaine [periplasm]
   Genes: ECNA114_0261 or ECNA114_1015 or ECNA114_1539 or ECNA114_2308

122. GDP transport via diffusion (extracellular to periplasm) (GDPtex)
   GDP [extracellular space] ⇌ GDP [periplasm]
   Genes: ECNA114_1539 or ECNA114_2308 or ECNA114_1015 or ECNA114_0261

123. D-gluconate transport via diffusion (extracellular to periplasm) (GLCNtex)
   D-Gluconate [extracellular space] ⇌ D-Gluconate [periplasm]
   Genes: ECNA114_0261 or ECNA114_1015 or ECNA114_1539 or ECNA114_2308

124. D-glucarate transport via diffusion (extracellular to periplasm) (GLCRtex)
   D-Glucarate [extracellular space] ⇌ D-Glucarate [periplasm]
   Genes: ECNA114_0261 or ECNA114_1015 or ECNA114_1539 or ECNA114_2308

125. D-glucuronate 1-phosphate transport via diffusion (extracellular to periplasm) (GLCUR1Ptex)
   D-Glucuronate 1-phosphate [extracellular space] ⇌ D-Glucuronate 1-phosphate [periplasm]
   Genes: ECNA114_0261 or ECNA114_1015 or ECNA114_1539 or ECNA114_2308

126. D-glucuronat transport via diffusion (extracellular to periplasm) (GLCURtex)
   D-Glucuronate [extracellular space] ⇌ D-Glucuronate [periplasm]
   Genes: ECNA114_0261 or ECNA114_1015 or ECNA114_1539 or ECNA114_2308

127. glucose transport via diffusion (extracellular to periplasm) (GLCtex)
   D-Glucose [extracellular space] ⇌ D-Glucose [periplasm]
   Genes: ECNA114_0261 or ECNA114_1015 or ECNA114_1539 or ECNA114_2308

128. L-glutamine transport via diffusion (extracellular to periplasm) (GLNtex)
   L-Glutamine [extracellular space] ⇌ L-Glutamine [periplasm]
   Genes: ECNA114_0261 or ECNA114_1015 or ECNA114_1539 or ECNA114_2308

129. L-glutamate transport via diffusion (extracellular to periplasm) (GLUtex)
   L-Glutamate [extracellular space] ⇌ L-Glutamate [periplasm]
   Genes: ECNA114_0261 or ECNA114_1015 or ECNA114_1539 or ECNA114_2308

130. Glyceraldehyde transport via diffusion (extracellular to periplasm) (GLYALDtex)
   D-Glyceraldehyde [extracellular space] ⇌ D-Glyceraldehyde [periplasm]
   Genes: ECNA114_0261 or ECNA114_1015 or ECNA114_1539 or ECNA114_2308

131. Glycine betaine transport via diffusion (extracellular to periplasm) (GLYBtex)
   Glycine betaine [extracellular space] ⇌ Glycine betaine [periplasm]
   Genes: ECNA114_0261 or ECNA114_1015 or ECNA114_1539 or ECNA114_2308

132. Glycerol-2-phosphate transport via diffusion (extracellular to periplasm) (GLYC2Ptex)
   Glycerol 2-phosphate [extracellular space] ⇌ Glycerol 2-phosphate [periplasm]
   Genes: ECNA114_2308 or ECNA114_0261 or ECNA114_1015 or ECNA114_1539

133. Glycerol-3-phosphate transport via diffusion (extracellular to periplasm) (GLYC3Ptex)
   Glycerol 3-phosphate [extracellular space] ⇌ Glycerol 3-phosphate [periplasm]
   Genes: ECNA114_0261 or ECNA114_1015 or ECNA114_1539 or ECNA114_2308

134. D-glycerate transport via diffusion (extracellular to periplasm) (GLYCAtex)
   (R)-Glycerate [extracellular space] ⇌ (R)-Glycerate [periplasm]
   Genes: ECNA114_0261 or ECNA114_1015 or ECNA114_1539 or ECNA114_2308

135. glycolate transport via diffusion (extracellular to periplasm) (GLYCLTtex)
   Glycolate [extracellular space] ⇌ Glycolate [periplasm]
   Genes: ECNA114_0261 or ECNA114_1015 or ECNA114_1539 or ECNA114_2308

136. glycerol transport via diffusion (extracellular to periplasm) (GLYCtex)
   Glycerol [extracellular space] ⇌ Glycerol [periplasm]
   Genes: ECNA114_0261 or ECNA114_1015 or ECNA114_1539 or ECNA114_2308

137. Glycine transport via diffusion (extracellular to periplasm) (GLYtex)
   Glycine [extracellular space] ⇌ Glycine [periplasm]
   Genes: ECNA114_0261 or ECNA114_1015 or ECNA114_1539 or ECNA114_2308

138. GMP transport via diffusion (extracellular to periplasm) (GMPtex)
   GMP [extracellular space] ⇌ GMP [periplasm]
   Genes: ECNA114_1539 or ECNA114_2308 or ECNA114_0261 or ECNA114_1015

139. guanosine transport via diffusion (extracellular to periplasm) (GSNtex)
   Guanosine [extracellular space] ⇌ Guanosine [periplasm]
   Genes: ECNA114_0261 or ECNA114_1015 or ECNA114_1539 or ECNA114_2308

140. glutathione (ox) transport via diffusion (extracellular to periplasm) (GTHOXtex)
   Oxidized glutathione [extracellular space] ⇌ Oxidized glutathione [periplasm]
   Genes: ECNA114_0261 or ECNA114_1015 or ECNA114_1539 or ECNA114_2308

141. glutathione transport via diffusion (extracellular to periplasm) (GTHRDtex)
   Reduced glutathione [extracellular space] ⇌ Reduced glutathione [periplasm]
   Genes: ECNA114_0261 or ECNA114_1015 or ECNA114_1539 or ECNA114_2308